Purine metabolism in Ralstonia metallidurans (strain CH34 / ATCC 43123 / DSM 2839)
Subsystem of Path2Models BMID000000140463, a genome-scale metabolic model of Ralstonia metallidurans (strain CH34 / ATCC 43123 / DSM 2839). It holds 100 reactions and 138 genes.
The model assigns no subsystems; reactions are grouped by the KEGG pathway of their KEGG reaction, so a group may be only a fragment of its pathway. Arrows are two-way because the pipeline did not curate directions.

reaction | equation | compartment | EC | gene rule | PMID
MNXR4545_i: ATP:pyruvate 2-O-phosphotransferase | pyruvate + ATP ⇌ H(+) + ADP + phosphoenolpyruvate | intracellular | 2.7.1.40 | Rmet_0502 or Rmet_1519 or Rmet_3452 or Rmet_2110 or Rmet_1453 or MetaCyc_GJ5G_524_MONOMER or MetaCyc_GJ5G_1584_MONOMER or MetaCyc_GJ5G_3696_MONOMER | -
MNXR59149_i: GTP:pyruvate 2-O-phosphotransferase | H(+) + pyruvate + GTP ⇌ H(+) + GDP(2-) + phosphoenolpyruvate | intracellular | 2.7.1.40 | Rmet_0502 or Rmet_1519 or Rmet_3452 or Rmet_2110 | -
MNXR55888_i: 2'-Deoxyguanosine 5'-diphosphate:oxidized-thioredoxin 2'-oxidoreductase | thioredoxin + GDP(2-) ⇌ thioredoxin disulfide + H2O + dGDP | intracellular | 1.17.4.1 | Rmet_2130 or Rmet_3087 or Rmet_3088 | -
MNXR55214_i: ATP:dGMP phosphotransferase | dGDP + ADP ⇌ ATP + dGMP(2-) | intracellular | 2.7.4.12, 2.7.4.8 | Rmet_0856 | -
MNXR3881_i: 2'-Deoxyguanosine 5'-monophosphate phosphohydrolase | H2O + dGMP(2-) ⇌ 2'-deoxyguanosine + phosphate | intracellular | 3.1.3.2, 3.1.3.31, 3.1.3.5, 3.1.3.6, 3.6.1.11 | Rmet_2118 or Rmet_4019 | -
MNXR3905_i: dGTP triphosphohydrolase | H2O + dGTP(3-) ⇌ H(+) + triphosphate(4-) + 2'-deoxyguanosine | intracellular | 3.1.5.1 | Rmet_3265 or MetaCyc_GJ5G_3490_MONOMER | -
MNXR1527_i: ATP:deoxyguanosine 5'-phosphotransferase | H(+) + dGMP(2-) + ADP ⇌ ATP + 2'-deoxyguanosine | intracellular | 2.7.1.113, 2.7.1.74 | Rmet_2118 or Rmet_4019 | -
MNXR4525_i: Deoxyguanosine:orthophosphate ribosyltransferase | guanine + 2-deoxy-alpha-D-ribose 1-phosphate(2-) ⇌ 2'-deoxyguanosine + phosphate | intracellular | 2.4.2.1, 2.4.2.4 | - | -
MNXR3894_i: 2'-Deoxyguanosine 5'-triphosphate diphosphohydrolase | H2O + dGTP(3-) ⇌ H(+) + diphosphate(3-) + dGMP(2-) | intracellular | 3.5.4.25, 3.6.1.-, 3.6.1.19, 3.6.1.23, 3.6.1.55, 3.6.1.56 | Rmet_0851 | -
MNXR55597_i: 5-phosphoribosylamine:diphosphate phospho-alpha-D-ribosyltransferase (glutamate-amidating) | H2O + L-glutamine zwitterion + 5-phosphoribosyl diphosphate ⇌ diphosphate(3-) + 5-phosphonato-D-ribosylaminium(1-) + L-glutamate | intracellular | 2.4.2.14 | Rmet_2460 or MetaCyc_GJ5G_265_MONOMER or MetaCyc_GJ5G_2618_MONOMER | -
MNXR32727_i: Xanthosine-5'-phosphate:L-glutamine amido-ligase (AMP-forming) | H2O + 5'-xanthylate(2-) + ATP + L-glutamine zwitterion ⇌ 2 H(+) + diphosphate(3-) + GMP(3-) + AMP + L-glutamate | intracellular | 6.3.4.1, 6.3.5.2 | Rmet_1463 or Rmet_1579 or MetaCyc_GJ5G_1827_MONOMER or MetaCyc_GJ5G_1525_MONOMER or MetaCyc_GJ5G_1646_MONOMER | -
MNXR55855_i: 5'-Phosphoribosylformylglycinamide:L-glutamine amido-ligase (ADP-forming) | H2O + ATP + L-glutamine zwitterion + N(2)-formyl-N(1)-(5-phospho-D-ribosyl)glycinamide(2-) ⇌ H(+) + 2-(Formamido)-N1-(5-prime-phosphoribosyl)acetamidine + ADP + L-glutamate + phosphate | intracellular | 6.3.5.3 | Rmet_1870 or MetaCyc_GJ5G_1961_MONOMER | -
MNXR55853_i: 2-(Formamido)-N1-(5-phosphoribosyl)acetamidine cyclo-ligase (ADP-forming) | H(+) + ATP + 2-(Formamido)-N1-(5-prime-phosphoribosyl)acetamidine ⇌ H(+) + 5-amino-1-(5-phosphonato-D-ribosyl)imidazol-3-ium + ADP + phosphate | intracellular | 6.3.3.1 | Rmet_2911 or MetaCyc_GJ5G_3108_MONOMER | -
MNXR590_i: 5-amino-1-(5-phospho-D-ribosyl)imidazole:carbon-dioxide ligase (ADP-forming) | 2 H(+) + 5-carboxylatoamino-1-(5-O-phosphonato-D-ribosyl)imidazole(3-) + ADP + phosphate ⇌ ATP + 5-amino-1-(5-phosphonato-D-ribosyl)imidazol-3-ium + bicarbonate | intracellular | 6.3.4.18 | Rmet_0506 or MetaCyc_GJ5G_528_MONOMER | -
MNXR592_i: 1-(5-phospho-D-ribosyl)-5-amino-4-imidazolecarboxylate carboxy-lyase | 2 H(+) + 5-amino-1-(5-phosphonato-D-ribosyl)imidazole-4-carboxylate ⇌ CO(2) + 5-amino-1-(5-phosphonato-D-ribosyl)imidazol-3-ium | intracellular | 4.1.1.21 | MetaCyc_GJ5G_527_MONOMER or MetaCyc_GJ5G_528_MONOMER | -
MNXR56553_i: allantoate amidinohydrolase (decarboxylating) | 2 H(+) + H2O + allantoate ⇌ CO(2) + NH4(+) + (S)-2-ureidoglycine | intracellular | 3.5.3.9 | Rmet_3443 or MetaCyc_GJ5G_2052_MONOMER | -
MNXR59879_i: Ureidoglycine aminohydrolase | H2O + (S)-2-ureidoglycine ⇌ NH4(+) + (-)-ureidoglycolate | intracellular | 3.5.3.-, 3.5.3.9 | - | -
MNXR1403_i: Deoxyadenosine aminohydrolase | H(+) + H2O + 2'-deoxyadenosine ⇌ NH4(+) + 2'-deoxyinosine | intracellular | 3.5.4.17, 3.5.4.4 | Rmet_0890 or MetaCyc_GJ5G_930_MONOMER | -
MNXR4527_i: Deoxyinosine:orthophosphate ribosyltransferase | hypoxanthine + 2-deoxy-alpha-D-ribose 1-phosphate(2-) ⇌ phosphate + 2'-deoxyinosine | intracellular | 2.4.2.1, 2.4.2.4 | - | -
MNXR466_i: Adenosine aminohydrolase | H(+) + H2O + adenosine ⇌ NH4(+) + inosine | intracellular | 3.5.4.4 | Rmet_0890 or MetaCyc_GJ5G_930_MONOMER | -
MNXR3873_i: Inosine 5'-monophosphate phosphohydrolase | inosine + phosphate ⇌ IMP(2-) + H2O | intracellular | 3.1.3.1, 3.1.3.31, 3.1.3.5 | Rmet_2118 or Rmet_4019 or MetaCyc_GJ5G_4443_MONOMER | -
MNXR54990_i: IMP:L-aspartate ligase (GDP-forming) | H(+) + IMP(2-) + L-aspartate(1-) + GTP ⇌ 2 H(+) + GDP(2-) + N(6)-(1,2-dicarboxylatoethyl)-AMP(4-) + phosphate | intracellular | 6.3.4.4 | Rmet_2096 or MetaCyc_GJ5G_2220_MONOMER | -
MNXR514_i: N6-(1,2-dicarboxyethyl)AMP AMP-lyase (fumarate-forming) | AMP + fumarate(2-) ⇌ N(6)-(1,2-dicarboxylatoethyl)-AMP(4-) | intracellular | 4.3.2.2 | Rmet_2956 or MetaCyc_GJ5G_3155_MONOMER | -
MNXR55568_i: ATP:GMP phosphotransferase | H(+) + GMP(3-) + ATP ⇌ GDP(2-) + ADP | intracellular | 2.7.4.8 | Rmet_0856 or MetaCyc_GJ5G_890_MONOMER | -
MNXR59154_i: polyribonucleotide:phosphate guanylyltransferase | A 3'-phosphopolynucleotide + phosphate ⇌ GDP(2-) + A 3'-phosphopolynucleotide | intracellular | 2.7.7.8 | Rmet_0923 | -
MNXR59152_i: polyribonucleotide:phosphate adenylyltransferase | A 3'-phosphopolynucleotide + phosphate ⇌ A 3'-phosphopolynucleotide + ADP | intracellular | 2.7.7.8 | Rmet_0923 | -
MNXR59150_i: ATP:polynucleotide adenylyltransferase | ATP + A 3'-phosphopolynucleotide ⇌ diphosphate(3-) + A 3'-phosphopolynucleotide | intracellular | 2.7.7.19, 2.7.7.48, 2.7.7.6 | Rmet_0857 or Rmet_3291 or Rmet_3333 or Rmet_3334 | -
MNXR59156_i: GTP:RNA guanylyltransferase (DNA-directed) | A 3'-phosphopolynucleotide + GTP ⇌ diphosphate(3-) + A 3'-phosphopolynucleotide | intracellular | 2.7.7.48, 2.7.7.6 | Rmet_0857 or Rmet_3291 or Rmet_3333 or Rmet_3334 | -
MNXR14582_i: Deoxyadenosine 5'-triphosphate:DNA deoxynucleotidyltransferase (DNA-directed) | diphosphate(3-) + DNA ⇌ dATP + DNA | intracellular | 2.7.7.7 | Rmet_0002 or Rmet_0754 or Rmet_1827 or Rmet_2129 or Rmet_2209 or Rmet_2624 or Rmet_2806 or Rmet_2971 or Rmet_3922 | -
MNXR4645_i: 2'-Deoxyadenosine 5'-triphosphate:oxydized-thioredoxin 2'-oxidoreductase | thioredoxin + ATP ⇌ thioredoxin disulfide + H2O + dATP | intracellular | 1.17.4.2 | Rmet_5139 | -
MNXR55765_i: ATP:dADP phosphotransferase | ATP + dADP ⇌ dATP + ADP | intracellular | 2.7.4.6 | Rmet_2110 or Rmet_0502 or Rmet_1519 or Rmet_3452 or MetaCyc_GJ5G_2234_MONOMER | -
MNXR59224_i: dATP:pyruvate 2-O-phosphotransferase | pyruvate + dATP ⇌ H(+) + dADP + phosphoenolpyruvate | intracellular | 2.7.1.40 | Rmet_0502 or Rmet_1519 or Rmet_3452 or Rmet_2110 | -
MNXR55886_i: 2'-Deoxyadenosine 5'-diphosphate:oxidized-thioredoxin 2'-oxidoreductase | thioredoxin + ADP ⇌ thioredoxin disulfide + H2O + dADP | intracellular | 1.17.4.1 | Rmet_2130 or Rmet_3087 or Rmet_3088 or MetaCyc_GJ5G_2254_MONOMER or MetaCyc_GJ5G_3294_MONOMER or MetaCyc_GJ5G_3295_MONOMER | -
MNXR55198_i: ATP:dAMP phosphotransferase | dADP + ADP ⇌ ATP + dAMP | intracellular | 2.7.4.11, 2.7.4.3 | Rmet_0532 | -
MNXR3879_i: 2'-Deoxyadenosine 5'-monophosphate phosphohydrolase | H2O + dAMP ⇌ 2'-deoxyadenosine + phosphate | intracellular | 3.1.3.5 | Rmet_2118 or Rmet_4019 | -
MNXR1405_i: ATP:deoxyadenosine 5'-phosphotransferase | H(+) + dAMP + ADP ⇌ ATP + 2'-deoxyadenosine | intracellular | 2.7.1.74, 2.7.1.76 | Rmet_2118 or Rmet_4019 | -
MNXR4523_i: Deoxyadenosine:orthophosphate ribosyltransferase | adenine + 2-deoxy-alpha-D-ribose 1-phosphate(2-) ⇌ 2'-deoxyadenosine + phosphate | intracellular | 2.4.2.1, 2.4.2.4 | - | -
MNXR4647_i: 2'-Deoxyguanosine 5'-triphosphate:oxydized-thioredoxin 2'-oxidoreductase | thioredoxin + GTP ⇌ thioredoxin disulfide + H2O + dGTP(3-) | intracellular | 1.17.4.2 | Rmet_5139 | -
MNXR55762_i: ATP:dGDP phosphotransferase | H(+) + ATP + dGDP ⇌ dGTP(3-) + ADP | intracellular | 2.7.4.6 | Rmet_2110 or Rmet_0502 or Rmet_1519 or Rmet_3452 or MetaCyc_GJ5G_2234_MONOMER | -
MNXR14583_i: Deoxyguanosine 5'-triphosphate:DNA deoxynucleotidyltransferase (DNA-directed) | diphosphate(3-) + DNA ⇌ dGTP(3-) + DNA | intracellular | 2.7.7.7 | Rmet_0002 or Rmet_0754 or Rmet_1827 or Rmet_2129 or Rmet_2209 or Rmet_2624 or Rmet_2806 or Rmet_2971 or Rmet_3922 | -
MNXR59293_i: dGTP:pyruvate 2-O-phosphotransferase | pyruvate + dGTP(3-) ⇌ H(+) + dGDP + phosphoenolpyruvate | intracellular | 2.7.1.40 | Rmet_0502 or Rmet_1519 or Rmet_3452 or Rmet_2110 | -
MNXR54984_i: AMP:diphosphate phospho-D-ribosyltransferase | adenine + 5-phosphoribosyl diphosphate ⇌ diphosphate(3-) + AMP | intracellular | 2.4.2.7, 2.4.2.8 | Rmet_0311 or MetaCyc_GJ5G_321_MONOMER | -
MNXR2788_i: Xanthosine-5'-phosphate:ammonia ligase (AMP-forming) | 2 H(+) + diphosphate(3-) + GMP(3-) + AMP ⇌ NH4(+) + 5'-xanthylate(2-) + ATP | intracellular | 6.3.4.1, 6.3.5.2 | Rmet_1463 or Rmet_1579 or MetaCyc_GJ5G_1525_MONOMER | -
MNXR2844_i: Guanine aminohydrolase | H(+) + H2O + guanine ⇌ NH4(+) + 9H-xanthine | intracellular | 3.5.4.3 | Rmet_0889 or MetaCyc_GJ5G_4122_MONOMER or MetaCyc_GJ5G_929_MONOMER | -
MNXR5297_i: Urea amidohydrolase | 2 H(+) + urea + H2O ⇌ CO(2) + 2 NH4(+) | intracellular | 3.5.1.5 | Rmet_0958 or Rmet_0960 or Rmet_0961 or MetaCyc_GJ5G_1000_MONOMER or MetaCyc_GJ5G_1002_MONOMER or MetaCyc_GJ5G_1003_MONOMER | -
MNXR60197_i: 2-oxo-4-hydroxy-4-carboxy-5-ureidoimidazoline decarboxylase | H(+) + 5-hydroxy-2-oxo-4-ureido-2,5-dihydro-1H-imidazole-5-carboxylate ⇌ CO(2) + Allantoin | intracellular | 4.1.1.-, 4.1.1.n1 | Rmet_0881 | -
MNXR55024_i: Allantoin amidohydrolase | H2O + Allantoin ⇌ H(+) + allantoate | intracellular | 3.5.2.5 | MetaCyc_GJ5G_1150_MONOMER | -
MNXR1064_i: ATP:carbamate phosphotransferase | 2 H(+) + carbamoyl phosphate(2-) + ADP ⇌ CO(2) + NH4(+) + ATP | intracellular | 2.7.2.2 | - | -
MNXR56050_i: XMP:pyrophosphate phosphoribosyltransferase | 9H-xanthine + 5-phosphoribosyl diphosphate ⇌ diphosphate(3-) + 5'-xanthylate(2-) | intracellular | 2.4.2.22, 2.4.2.8 | Rmet_3095 | -
MNXR55640_i: IMP:diphosphate phospho-D-ribosyltransferase | hypoxanthine + 5-phosphoribosyl diphosphate ⇌ diphosphate(3-) + IMP(2-) | intracellular | 2.4.2.8 | Rmet_3095 or MetaCyc_GJ5G_3302_MONOMER | -
MNXR3100_i: IMP:NAD+ oxidoreductase | H(+) + NADH(2-) + 5'-xanthylate(2-) ⇌ IMP(2-) + H2O + NAD(+) | intracellular | 1.1.1.205 | Rmet_1461 or MetaCyc_GJ5G_1523_MONOMER | -
MNXR3904_i: Inosine 5'-triphosphate pyrophosphohydrolase | H2O + ITP(3-) ⇌ H(+) + diphosphate(3-) + IMP(2-) | intracellular | 3.6.1.-, 3.6.1.19, 3.6.1.8 | Rmet_0851 | -
MNXR3099_i: IMP 1,2-hydrolase (decyclizing) | IMP(2-) + H2O ⇌ 5-formamido-1-(5-phospho-D-ribosyl)imidazole-4-carboxamide(2-) | intracellular | 2.1.2.3, 3.5.4.10 | Rmet_0427 or MetaCyc_GJ5G_443_MONOMER | -
MNXR588_i: 10-Formyltetrahydrofolate:5'-phosphoribosyl-5-amino-4-imidazolecarboxamide formyltransferase | 10-formyltetrahydrofolate(2-) + 5-amino-1-(5-phospho-D-ribosyl)imidazole-4-carboxamide(2-) ⇌ 5-formamido-1-(5-phospho-D-ribosyl)imidazole-4-carboxamide(2-) + (6S)-5,6,7,8-tetrahydrofolate | intracellular | 2.1.2.3 | Rmet_0427 or Rmet_1820 or Rmet_2878 or MetaCyc_GJ5G_443_MONOMER | -
MNXR589_i: 5-formaminoimidazole-4-carboxamide-1-beta-D-ribofuranosyl 5'-monophosphate synthetase | ATP + 5-amino-1-(5-phospho-D-ribosyl)imidazole-4-carboxamide(2-) + formate ⇌ 5-formamido-1-(5-phospho-D-ribosyl)imidazole-4-carboxamide(2-) + ADP + phosphate | intracellular | 6.3.4.- | Rmet_0427 | -
MNXR2551_i: 10-Formyltetrahydrofolate:5'-phosphoribosylglycinamide formyltransferase | H(+) + N(2)-formyl-N(1)-(5-phospho-D-ribosyl)glycinamide(2-) + (6S)-5,6,7,8-tetrahydrofolate ⇌ 10-formyltetrahydrofolate(2-) + N(1)-(5-phospho-D-ribosyl)glycinamide(1-) | intracellular | 2.1.2.2 | Rmet_1820 or Rmet_2878 or Rmet_0427 or MetaCyc_GJ5G_3073_MONOMER | -
MNXR4421_i: 5-Phospho-D-ribosylamine:glycine ligase (ADP-forming) | H(+) + N(1)-(5-phospho-D-ribosyl)glycinamide(1-) + ADP + phosphate ⇌ glycine + ATP + 5-phosphonato-D-ribosylaminium(1-) | intracellular | 6.3.4.13 | Rmet_0784 or MetaCyc_GJ5G_815_MONOMER | -
MNXR56494_i: 5'-Inosinate phosphoribohydrolase | hypoxanthine + D-ribose 5-phosphate ⇌ IMP(2-) + H2O | intracellular | 3.2.2.12 | Rmet_3095 | -
MNXR55611_i: GMP:diphosphate 5-phospho-alpha-D-ribosyltransferase | guanine + 5-phosphoribosyl diphosphate ⇌ diphosphate(3-) + GMP(3-) | intracellular | 2.4.2.22, 2.4.2.7, 2.4.2.8 | Rmet_3095 or Rmet_0311 or MetaCyc_GJ5G_3302_MONOMER | -
MNXR3882_i: Guanosine 5'-monophosphate phosphohydrolase | guanosine + phosphate ⇌ GMP(3-) + H2O | intracellular | 3.1.3.1, 3.1.3.2, 3.1.3.25, 3.1.3.31, 3.1.3.5, 3.1.3.6, 3.6.1.11 | Rmet_2118 or Rmet_4019 or MetaCyc_GJ5G_4443_MONOMER | -
MNXR3897_i: GTP diphosphohydrolase (diphosphate-forming) | H2O + GTP ⇌ H(+) + diphosphate(3-) + GMP(3-) | intracellular | 3.5.4.25, 3.6.1.19, 3.6.1.55, 3.6.1.8, 3.6.1.9 | Rmet_0851 | -
MNXR6659_i: P1,P4-bis(5'-guanosyl)-tetraphosphate guanylylhydrolase | 2 H(+) + GMP(3-) + GTP ⇌ P(1),P(4)-bis(5'-guanosyl) tetraphosphate(4-) + H2O | intracellular | 3.6.1.17 | MetaCyc_GJ5G_216_MONOMER or MetaCyc_GJ5G_3463_MONOMER | -
MNXR4764_i: ATP:sulfate adenylyltransferase | H(+) + ATP + sulfate ⇌ diphosphate(3-) + adenosine 5'-phosphosulfate | intracellular | 2.7.7.4 | Rmet_2812 or Rmet_2813 or MetaCyc_GJ5G_3002_MONOMER or MetaCyc_GJ5G_3003_MONOMER | -
MNXR513_i: ATP:adenylylsulfate 3'-phosphotransferase | H(+) + 3'-phosphoadenosine-5'-phosphosulfate + ADP ⇌ adenosine 5'-phosphosulfate + ATP | intracellular | 2.7.1.25 | MetaCyc_GJ5G_3002_MONOMER | -
MNXR3896_i: XTP pyrophosphohydrolase | H(+) + diphosphate(3-) + 5'-xanthylate(2-) ⇌ XTP(3-) + H2O | intracellular | 3.6.1.-, 3.6.1.19 | Rmet_0851 or MetaCyc_GJ5G_884_MONOMER | -
MNXR55792_i: 2'-Deoxyinosine-5'-triphosphate pyrophosphohydrolase | dITP + H2O ⇌ H(+) + diphosphate(3-) + dIMP | intracellular | 3.6.1.-, 3.6.1.19 | Rmet_0851 or MetaCyc_GJ5G_884_MONOMER | -
MNXR54985_i: 1-(5'-Phosphoribosyl)-5-amino-4-imidazolecarboxamide:pyrophosphate phosphoribosyltransferase | 5-phosphoribosyl diphosphate + 5-amino-4-imidazolecarboxyamide ⇌ diphosphate(3-) + 5-amino-1-(5-phospho-D-ribosyl)imidazole-4-carboxamide(2-) | intracellular | 2.4.2.7 | Rmet_0311 | -
MNXR515_i: 1-(5'-Phosphoribosyl)-5-amino-4-(N-succinocarboxamide)-imidazole AMP-lyase | (2S)-2-[5-amino-1-(5-O-phosphonato-beta-D-ribosyl)imidazole-4-carboxamido]succinate ⇌ 5-amino-1-(5-phospho-D-ribosyl)imidazole-4-carboxamide(2-) + fumarate(2-) | intracellular | 4.3.2.2 | Rmet_2956 or MetaCyc_GJ5G_3155_MONOMER | -
MNXR485_i: ATP diphosphate-lyase (cyclizing; 3',5'-cyclic-AMP-forming) | ATP ⇌ diphosphate(3-) + 3',5'-cyclic AMP(1-) | intracellular | 4.6.1.1 | MetaCyc_GJ5G_3401_MONOMER or MetaCyc_GJ5G_593_MONOMER | -
MNXR55843_i: guanosine-3',5'-bis(diphosphate) 3'-diphosphohydrolase | H(+) + guanosine 3',5'-bis(diphosphate) + H2O ⇌ diphosphate(3-) + GDP(2-) | intracellular | 3.1.7.2 | MetaCyc_GJ5G_893_MONOMER | -
MNXR55757_i: ATP:GDP phosphotransferase | H(+) + GTP + ADP ⇌ ATP + GDP(2-) | intracellular | 2.7.4.6, 2.7.4.8 | Rmet_2110 or Rmet_0502 or Rmet_1519 or Rmet_3452 | -
MNXR55786_i: GTP phosphohydrolase | H(+) + H2O + GTP ⇌ H(+) + GDP(2-) + phosphate | intracellular | 3.6.1.15, 3.6.1.3, 3.6.1.5, 3.6.5.-, 3.6.5.1, 3.6.5.2, 3.6.5.3, 3.6.5.4, 3.6.5.5, 3.6.5.6, 3.6.5.n1 | MetaCyc_GJ5G_304_MONOMER or MetaCyc_GJ5G_2747_MONOMER or MetaCyc_GJ5G_3311_MONOMER or MetaCyc_GJ5G_5280_MONOMER | -
MNXR3054_i: hypoxanthine:NAD+ oxidoreductase | H2O + hypoxanthine + NAD(+) ⇌ H(+) + NADH(2-) + 9H-xanthine | intracellular | 1.1.1.204, 1.17.1.4 | Rmet_0892 or Rmet_0893 or MetaCyc_GJ5G_931_MONOMER or MetaCyc_GJ5G_932_MONOMER or MetaCyc_GJ5G_1476_MONOMER | -
MNXR5348_i: xanthine:NAD+ oxidoreductase | H(+) + NADH(2-) + 7,9-dihydro-1H-purine-2,6,8(3H)-trione ⇌ 9H-xanthine + H2O + NAD(+) | intracellular | 1.1.1.204, 1.17.1.4 | Rmet_0892 or Rmet_0893 | -
MNXR5351_i: Hypoxanthine:oxygen oxidoreductase | H2O + hypoxanthine + dioxygen ⇌ 9H-xanthine + hydrogen peroxide | intracellular | 1.17.1.4, 1.17.3.2, 1.2.3.11 | Rmet_0892 or Rmet_0893 | -
MNXR5352_i: Xanthine:oxygen oxidoreductase | hydrogen peroxide + 7,9-dihydro-1H-purine-2,6,8(3H)-trione ⇌ 9H-xanthine + H2O + dioxygen | intracellular | 1.17.3.2 | Rmet_0892 or Rmet_0893 | -
MNXR4528_i: Xanthosine:orthophosphate ribosyltransferase | 9H-xanthine + alpha-D-ribose 1-phosphate(2-) ⇌ xanthosine + phosphate | intracellular | 2.4.2.-, 2.4.2.1 | - | -
MNXR3872_i: Xanthosine 5'-phosphate phosphohydrolase | H2O + 5'-xanthylate(2-) ⇌ xanthosine + phosphate | intracellular | 3.1.3.5 | Rmet_2118 or Rmet_4019 or MetaCyc_GJ5G_4443_MONOMER | -
MNXR4526_i: inosine:phosphate alpha-D-ribosyltransferase | hypoxanthine + alpha-D-ribose 1-phosphate(2-) ⇌ inosine + phosphate | intracellular | 2.4.2.1, 2.4.2.15, 2.4.2.44 | - | -
MNXR55861_i: ATP:D-ribose-5-phosphate diphosphotransferase | H(+) + AMP + 5-phosphoribosyl diphosphate ⇌ ATP + D-ribose 5-phosphate | intracellular | 2.7.6.1 | Rmet_0289 or MetaCyc_GJ5G_298_MONOMER | -
MNXR55844_i: D-Ribose 1,5-phosphomutase | alpha-D-ribose 1-phosphate(2-) ⇌ D-ribose 5-phosphate | intracellular | 5.4.2.2, 5.4.2.7 | Rmet_2716 | -
MNXR55044_i: AMP phosphoribohydrolase | adenine + D-ribose 5-phosphate ⇌ AMP + H2O | intracellular | 3.2.2.4 | Rmet_5885 or MetaCyc_GJ5G_3945_MONOMER | -
MNXR54983_i: ADP-ribose ribophosphohydrolase | H2O + ADP-D-ribose ⇌ 2 H(+) + AMP + D-ribose 5-phosphate | intracellular | 3.6.1.-, 3.6.1.13, 3.6.1.21, 3.6.1.53 | Rmet_0942 or MetaCyc_GJ5G_983_MONOMER | -
MNXR4425_i: 1-(5-Phosphoribosyl)-5-amino-4-carboxyimidazole:L-aspartate ligase (ADP-forming) | H(+) + (2S)-2-[5-amino-1-(5-O-phosphonato-beta-D-ribosyl)imidazole-4-carboxamido]succinate + ADP + phosphate ⇌ ATP + L-aspartate(1-) + 5-amino-1-(5-phosphonato-D-ribosyl)imidazole-4-carboxylate | intracellular | 6.3.2.6 | Rmet_0504 or MetaCyc_GJ5G_526_MONOMER | -
MNXR591_i: 5-carboxyamino-1-(5-phospho-D-ribosyl)imidazole carboxymutase | 5-amino-1-(5-phosphonato-D-ribosyl)imidazole-4-carboxylate ⇌ 5-carboxylatoamino-1-(5-O-phosphonato-D-ribosyl)imidazole(3-) | intracellular | 5.4.99.18 | Rmet_0505 or MetaCyc_GJ5G_527_MONOMER | -
MNXR883_i: ATP:ADP phosphatransferase | ATP + ADP ⇌ ATP + ADP | intracellular | 2.4.2.12, 2.7.4.6, 3.6.4.10 | Rmet_2110 or Rmet_0502 or Rmet_1519 or Rmet_3452 | -
MNXR479_i: ATP:AMP phosphotransferase | AMP + ATP ⇌ 2 ADP | intracellular | 2.7.4.3 | Rmet_0532 or MetaCyc_GJ5G_555_MONOMER | -
MNXR486_i: ATP:adenosine 5'-phosphotransferase | H(+) + AMP + ADP ⇌ adenosine + ATP | intracellular | 2.7.1.20, 2.7.1.74 | Rmet_3069 or Rmet_2118 or Rmet_4019 | -
MNXR3880_i: Adenosine 5'-monophosphate phosphohydrolase | adenosine + phosphate ⇌ AMP + H2O | intracellular | 3.1.3.1, 3.1.3.2, 3.1.3.31, 3.1.3.5, 3.1.3.6, 3.6.1.11, 3.6.1.5, 3.6.1.9 | Rmet_2118 or Rmet_4019 or Rmet_3069 or MetaCyc_GJ5G_4443_MONOMER | -
MNXR4522_i: Adenosine:phosphate alpha-D-ribosyltransferase | adenosine + phosphate ⇌ adenine + alpha-D-ribose 1-phosphate(2-) | intracellular | 2.4.2.1, 2.4.2.28 | - | -
MNXR4524_i: guanosine:phosphate alpha-D-ribosyltransferase | guanine + alpha-D-ribose 1-phosphate(2-) ⇌ guanosine + phosphate | intracellular | 2.4.2.1, 2.4.2.15 | - | -
MNXR55766_i: ATP:IDP phosphotransferase | H(+) + ATP + IDP ⇌ ITP(3-) + ADP | intracellular | 2.7.4.6 | Rmet_2110 | -
MNXR8375_i: 5-hydroxyisourate amidohydrolase | H(+) + 5-hydroxy-2-oxo-4-ureido-2,5-dihydro-1H-imidazole-5-carboxylate ⇌ 5-hydroxyisouric acid + H2O | intracellular | 3.5.2.17 | Rmet_0885 | -
MNXR55609_i: guanosine 3'-diphosphate 5'-triphosphate 5'-phosphohydrolase | 2 H(+) + guanosine 3',5'-bis(diphosphate) + phosphate ⇌ H(+) + guanosine 3'-diphosphate 5'-triphosphate + H2O | intracellular | 3.6.1.11, 3.6.1.40 | Rmet_2177 or MetaCyc_GJ5G_2315_MONOMER | -
MNXR55610_i: ATP:GTP 3'-diphosphotransferase | H(+) + AMP + guanosine 3'-diphosphate 5'-triphosphate ⇌ ATP + GTP | intracellular | 2.7.6.5 | Rmet_0858 or Rmet_1159 or MetaCyc_GJ5G_893_MONOMER or MetaCyc_GJ5G_1207_MONOMER | -
MNXR734_i: P1,P4-bis(5'-adenosyl)-tetraphosphate nucleotidebisphosphohydrolase | 2 H(+) + 2 ADP ⇌ P(1),P(4)-bis(5'-adenosyl) tetraphosphate(4-) + H2O | intracellular | 3.6.1.41 | Rmet_2736 or MetaCyc_GJ5G_2922_MONOMER | -
MNXR37_i: 2',3'-Cyclic GMP 3'-nucleotidohydrolase | H2O + 2',3'-cyclic GMP ⇌ H(+) + 3'-GMP | intracellular | 3.1.4.16 | Rmet_0572 | -
MNXR36_i: 2',3'-Cyclic AMP 3'-nucleotidohydrolase | H2O + 2',3'-cyclic AMP ⇌ H(+) + 3'-AMP | intracellular | 3.1.4.16 | Rmet_0572 | -
MNXR55758_i: ATP:dIDP phosphotransferase | dIDP + ATP ⇌ dITP + ADP | intracellular | 2.7.4.6 | Rmet_2110 | -
MNXR892_i: ATP phosphohydrolase | H2O + ATP ⇌ H(+) + ADP + phosphate | intracellular | 3.6.3.6 | MetaCyc_GJ5G_6747_MONOMER or MetaCyc_GJ5G_3725_MONOMER or MetaCyc_GJ5G_4023_MONOMER or MetaCyc_GJ5G_817_MONOMER or MetaCyc_GJ5G_2814_MONOMER or MetaCyc_GJ5G_3088_MONOMER or MetaCyc_GJ5G_3324_MONOMER or MetaCyc_GJ5G_15_MONOMER or MetaCyc_GJ5G_474_MONOMER or MetaCyc_GJ5G_516_MONOMER or MetaCyc_GJ5G_2480_MONOMER or MetaCyc_GJ5G_2753_MONOMER | -

Genes: Rmet_0502, Rmet_1519, Rmet_3452, Rmet_2110, Rmet_1453, MetaCyc_GJ5G_524_MONOMER, MetaCyc_GJ5G_1584_MONOMER, MetaCyc_GJ5G_3696_MONOMER, Rmet_0289, MetaCyc_GJ5G_298_MONOMER, Rmet_2716, Rmet_2130, Rmet_3087, Rmet_3088, Rmet_3443, MetaCyc_GJ5G_2052_MONOMER, Rmet_2460, MetaCyc_GJ5G_265_MONOMER, MetaCyc_GJ5G_2618_MONOMER, Rmet_0784, MetaCyc_GJ5G_815_MONOMER, Rmet_1820, Rmet_2878, Rmet_0427, MetaCyc_GJ5G_3073_MONOMER, Rmet_2911, MetaCyc_GJ5G_3108_MONOMER, MetaCyc_GJ5G_443_MONOMER, Rmet_2956, MetaCyc_GJ5G_3155_MONOMER, Rmet_0504, MetaCyc_GJ5G_526_MONOMER, Rmet_0923, Rmet_0857, Rmet_3291, Rmet_3333, Rmet_3334, Rmet_5139, Rmet_0002, Rmet_0754, Rmet_1827, Rmet_2129, Rmet_2209, Rmet_2624, Rmet_2806, Rmet_2971, Rmet_3922, MetaCyc_GJ5G_2234_MONOMER, MetaCyc_GJ5G_2254_MONOMER, MetaCyc_GJ5G_3294_MONOMER, MetaCyc_GJ5G_3295_MONOMER, Rmet_0532, MetaCyc_GJ5G_555_MONOMER, Rmet_2096, MetaCyc_GJ5G_2220_MONOMER, Rmet_2118, Rmet_4019, Rmet_3069, MetaCyc_GJ5G_4443_MONOMER, Rmet_0311, MetaCyc_GJ5G_321_MONOMER, Rmet_0890, MetaCyc_GJ5G_930_MONOMER, Rmet_5885, MetaCyc_GJ5G_3945_MONOMER, Rmet_1461, MetaCyc_GJ5G_1523_MONOMER, Rmet_1463, Rmet_1579, MetaCyc_GJ5G_1525_MONOMER, MetaCyc_GJ5G_1827_MONOMER, MetaCyc_GJ5G_1646_MONOMER, Rmet_3095, MetaCyc_GJ5G_3302_MONOMER, Rmet_0856, MetaCyc_GJ5G_890_MONOMER, Rmet_0889, MetaCyc_GJ5G_4122_MONOMER, MetaCyc_GJ5G_929_MONOMER, Rmet_0958, Rmet_0960, Rmet_0961, MetaCyc_GJ5G_1000_MONOMER, MetaCyc_GJ5G_1002_MONOMER, MetaCyc_GJ5G_1003_MONOMER, Rmet_0885, Rmet_2177, MetaCyc_GJ5G_2315_MONOMER, Rmet_0858, Rmet_1159, MetaCyc_GJ5G_893_MONOMER, MetaCyc_GJ5G_1207_MONOMER, Rmet_2736, MetaCyc_GJ5G_2922_MONOMER, Rmet_2812, Rmet_2813, MetaCyc_GJ5G_3002_MONOMER, MetaCyc_GJ5G_3003_MONOMER, Rmet_0892, Rmet_0893, MetaCyc_GJ5G_931_MONOMER, MetaCyc_GJ5G_932_MONOMER, MetaCyc_GJ5G_1476_MONOMER, Rmet_1870, MetaCyc_GJ5G_1961_MONOMER, Rmet_0851, MetaCyc_GJ5G_884_MONOMER, Rmet_0572, Rmet_3265, MetaCyc_GJ5G_3490_MONOMER, Rmet_0942, MetaCyc_GJ5G_983_MONOMER, Rmet_0506, MetaCyc_GJ5G_528_MONOMER, Rmet_0505, MetaCyc_GJ5G_527_MONOMER, Rmet_0881, MetaCyc_GJ5G_6747_MONOMER, MetaCyc_GJ5G_3725_MONOMER, MetaCyc_GJ5G_4023_MONOMER, MetaCyc_GJ5G_817_MONOMER, MetaCyc_GJ5G_2814_MONOMER, MetaCyc_GJ5G_3088_MONOMER, MetaCyc_GJ5G_3324_MONOMER, MetaCyc_GJ5G_15_MONOMER, MetaCyc_GJ5G_474_MONOMER, MetaCyc_GJ5G_516_MONOMER, MetaCyc_GJ5G_2480_MONOMER, MetaCyc_GJ5G_2753_MONOMER, MetaCyc_GJ5G_304_MONOMER, MetaCyc_GJ5G_2747_MONOMER, MetaCyc_GJ5G_3311_MONOMER, MetaCyc_GJ5G_5280_MONOMER, MetaCyc_GJ5G_216_MONOMER, MetaCyc_GJ5G_3463_MONOMER, MetaCyc_GJ5G_1150_MONOMER, MetaCyc_GJ5G_3401_MONOMER, MetaCyc_GJ5G_593_MONOMER